violdelphin biosynthesis in an organism or community that the file does not name
Subsystem of metaCycRxns (SysBioChalmers/RAVEN), a genome-scale metabolic model of an organism or community that the file does not name. It holds 5 reactions.

- Mirtillin + UDP-L-rhamnose => delphinidin 3-O-rutinoside + UDP. delphinidin 3-glucoside rhamnosyltransferase, no gene assigned. PMID 24179131.
- 1-O-4-hydroxybenzoyl-beta-D-glucose + delphinidin 3-O-rutinoside => 4-Hydroxybenzoate + bisdeacylplatyconin + H+. delphinidin 3-rutinoside 7-glucosyltransferase, no gene assigned. PMID 24179131.
- 1-O-4-hydroxybenzoyl-beta-D-glucose + bisdeacylplatyconin => delphinidin 3-O-rutinoside-7-O-(6-O-(p-hydroxybenzoyl)-glucoside) + D-Glucose. delphinidin3-rutinoside 7-glucoside acyltransferase, no gene assigned.
- 1-O-4-hydroxybenzoyl-beta-D-glucose + delphinidin 3-O-rutinoside-7-O-(6-O-(p-hydroxybenzoyl)-glucoside) => 4-Hydroxybenzoate + delphinidin 3-O-rutinoside-7-O-(6-O-(4-O-(glucosyl)-oxybenzoyl)-glucoside) + H+. delphinidin 3-rutinoside 7-p-hydroxybenzoyl-(glucosyl)-glucosyltransferase, no gene assigned. PMID 24179131.
- 1-O-4-hydroxybenzoyl-beta-D-glucose + delphinidin 3-O-rutinoside-7-O-(6-O-(4-O-(glucosyl)-oxybenzoyl)-glucoside) => delphinidin 3-O-rutinoside-7-O-(6-O-(4-O-(6-O-(p-hydroxybenzoyl)-glucosyl)-oxybenzoyl)-glucoside) + D-Glucose. delphinidin 3-O-rutinoside-7-O-(6-O-(4-O-(glucosyl)-oxybenzoyl)-glucoside acyltransferase, no gene assigned. PMID 24179131.